gly_ana (SBRG/MetPath): Folate Metabolism
Organism: Escherichia coli str. K-12 substr. MG1655
9 reactions and 10 genes.

1. Glycolaldehyde dehydrogenase (GCALDD), EC 1.2.1.21
   Glycolaldehyde + H2O + NAD+ -> Glycolate + 2 H+ + NADH  (cytosol)
   Genes: aldA [b1415]

2. Aminomethyltransferase (FOMETRi), EC 2.1.2.10
   5-Formyltetrahydrofolate + H+ -> H2O + 5,10-Methenyltetrahydrofolate  (cytosol)
   Genes: fau [b2912]

3. Methenyltetrahydrofolate cyclohydrolase (MTHFC), EC 1.5.1.15, 3.5.4.9
   H2O + 5,10-Methenyltetrahydrofolate <-> 10-Formyltetrahydrofolate + H+  (cytosol)
   Genes: folD [b0529]

4. Formyltetrahydrofolate deformylase (FTHFD), EC 3.5.1.10
   10-Formyltetrahydrofolate + H2O -> Formate + H+ + 5,6,7,8-Tetrahydrofolate  (cytosol)
   Genes: purU [b1232]

5. Formate-tetrahydrofolate ligase (FTHFLi), EC 6.3.4.3
   ATP + Formate + 5,6,7,8-Tetrahydrofolate -> 10-Formyltetrahydrofolate + ADP + Phosphate  (cytosol)

6. Glycine Cleavage System (GLYCL), EC 1.4.4.2, 1.8.1.4, 2.1.2.10
   Glycine + NAD+ + 5,6,7,8-Tetrahydrofolate -> CO2 + 5,10-Methylenetetrahydrofolate + NADH + Ammonium  (cytosol)
   Genes: gcvH [b2904] and gcvP [b2903] and gcvT [b2905] and lpd [b0116]

7. Methylenetetrahydrofolate dehydrogenase (NADP) (MTHFD), EC 1.5.1.5
   5,10-Methylenetetrahydrofolate + NADP+ <-> 5,10-Methenyltetrahydrofolate + NADPH  (cytosol)
   Genes: folD [b0529]

8. Tetrahydrofolate aminomethyltransferase (THFAT), EC 2.1.2.10
   H2O + 5,10-Methenyltetrahydrofolate -> 5-Formyltetrahydrofolate + H+  (cytosol)
   Genes: glyA [b2551]

9. 5,10-methylenetetrahydrofolate reductase (NADH) (MTHFR2), EC 1.5.1.20
   2 H+ + 5,10-Methylenetetrahydrofolate + NADH -> 5-Methyltetrahydrofolate + NAD+  (cytosol)
   Genes: metF [b3941]

Genes: fau, purU, aldA, gcvH, gcvP, gcvT, lpd, folD, metF, glyA